One subsystem of B_bin.3 (SizheQiu/OralMicroIX), a genome-scale metabolic model of an organism or community that the file does not name: 3 reactions and 1 gene.
The model file names no subsystems; reactions are grouped by the subsystem or pathway that their identifiers have in BiGG, VMH, KEGG or MetaCyc, so a group may be only a fragment of its pathway.

- 2 Reduced glutathione + Hydrogen peroxide -> Oxidized glutathione + 2 H2O in the extracellular space. Glutathione peroxidase (EC 1.11.1.9), encoded by k141_963272_length_10441_cov_29_6340_8. Rhea 16833, 16834; KEGG R00274; MetaNetX MNXR100446.
- 2 Reduced glutathione + Hydrogen peroxide -> Oxidized glutathione + 2 H2O in the cytosol. Glutathione peridoxase (EC 1.11.1.9), encoded by k141_963272_length_10441_cov_29_6340_8. Rhea 16833, 16834; KEGG R00274; MetaNetX MNXR100446.
- Reduced glutathione + H2O -> Cys Gly + L-Glutamate in the cytosol. Glutathione hydralase (periplasmic) (EC 3.4.19.13), no gene assigned. Rhea 28807, 28808; KEGG R00494; MetaNetX MNXR100136.

Subsystem: Glutathione metabolism